AGORA2 Escherichia coli P0299917 7: Nucleotide salvage pathway
Organism: Escherichia coli P0299917 7
4 reactions and 4 genes.

reaction | equation | compartment | EC | gene rule | PMID
ADPT: Adenine Phosphoribosyltransferase | Adenine + 5-Phospho-alpha-D-ribose 1-diphosphate -> AMP + Diphosphate | cytosol | 2.4.2.7, 2.4.2.8 | ECP02999177_RS02595 | -
GUAPRT: Guanine Phosphoribosyltransferase | Guanine + 5-Phospho-alpha-D-ribose 1-diphosphate -> GMP + Diphosphate | cytosol | 2.4.2.22, 2.4.2.7, 2.4.2.8 | ECP02999177_RS00615 or ECP02999177_RS01165 | -
HXPRT: Hypoxanthine Phosphoribosyltransferase (Hypoxanthine) | Hypoxanthine + 5-Phospho-alpha-D-ribose 1-diphosphate -> IMP + Diphosphate | cytosol | 2.4.2.8 | ECP02999177_RS00615 | -
UPPRT: uracil phosphoribosyltransferase | 5-Phospho-alpha-D-ribose 1-diphosphate + uracil -> Diphosphate + UMP | cytosol | 2.4.2.9 | ECP02999177_RS14030 and unknown gene | -

Genes: ECP02999177_RS02595, ECP02999177_RS00615, ECP02999177_RS01165, ECP02999177_RS14030